One subsystem of Vibrio vulnificus YJ016 SEED model (ModelSEED/ProjectNotebooks), a genome-scale metabolic model of Vibrio vulnificus YJ016: 4 reactions and 6 genes.

1. L-Arginine carboxy-lyase, EC 4.1.1.19
   L-Arginine + H+ -> CO2 + Agmatine  (cytosol)
   Genes: peg.2449 or peg.4851 or peg.5183

2. Agmatine amidinohydrolase, EC 3.5.3.11
   H2O + Agmatine <-> Urea + Putrescine  (cytosol)
   Genes: peg.2055

3. L-Ornithine carboxy-lyase, EC 4.1.1.17
   Ornithine + H+ -> CO2 + Putrescine  (cytosol)
   Genes: peg.3391 or peg.4851

4. Methylthioadenosine methylthioribohydrolase, EC 3.2.2.9
   H2O + 5-Methylthioadenosine <-> Adenine + 5-Methylthio-D-ribose  (cytosol)
   Genes: peg.703

Subsystem: Polyamine Metabolism